One subsystem of output (mishakula-group/BioEMMA_article), a genome-scale metabolic model of an organism or community that the file does not name: 4 reactions and 4 genes.

1. L-arogenate hydro-lyase (decarboxylating; L-phenylalanine-forming), EC 4.2.1.51
   H+ + Pretyrosine => H2O + CO2 + L-Phenylalanine  (cytosol)
   Genes: GJPNBCKF_00659

2. Chorismate pyruvatemutase, EC 5.4.99.5
   Chorismate => Prephenate  (cytosol)
   Genes: GJPNBCKF_00659 or GJPNBCKF_00660

3. prephenate hydro-lyase (decarboxylating; phenylpyruvate-forming), EC 4.2.1.51
   H+ + Prephenate => H2O + CO2 + Phenylpyruvate  (cytosol)
   Genes: GJPNBCKF_00659

4. L-arogenate:2-oxoglutarate aminotransferase, EC 2.6.1.57
   Oxaloacetate + Pretyrosine <=> L-Aspartate + Prephenate  (cytosol)
   Genes: GJPNBCKF_00475 or GJPNBCKF_01743

Subsystem: L-phenylalanine biosynthesis II